One subsystem of KBase model GCF_001682385.1, a genome-scale metabolic model of Azoarcus olearius: 62 reactions and 18 genes.
The model file names no subsystems; reactions are grouped by the subsystem or pathway that their identifiers have in BiGG, VMH, KEGG or MetaCyc, so a group may be only a fragment of its pathway.

- ATP + 1,2-Diacyl-sn-glycerol ditetradec-7-enoyl ⇌ ADP + 1,2-ditetradec-7-enoyl-sn-glycerol 3-phosphate in the cytosol. diacylglycerol kinase (n-C14:1) (EC 2.7.1.107), encoded by dqs_RS04575.
- CTP + 1,2-ditetradec-7-enoyl-sn-glycerol 3-phosphate ⇌ PPi + H+ + CDP-1,2-ditetradec-7-enoylglycerol in the cytosol. CDP-diacylglycerol synthetase (n-C14:1) (EC 2.7.7.41), encoded by dqs_RS03625 and dqs_RS10110.
- Glycerol-3-phosphate + CDP-1,2-ditetradec-7-enoylglycerol ⇌ CMP + Phosphatidylglycerophosphate ditetradec-7-enoyl in the cytosol. Phosphatidylglycerol synthase (n-C14:1) (EC 2.7.8.5), encoded by dqs_RS08730 and dqs_RS03600.
- H2O + Phosphatidylglycerophosphate ditetradec-7-enoyl → Phosphate + H+ + Phosphatidylglycerol ditetradec-7-enoyl in the cytosol. phosphatidylglycerol phosphate phosphatase (n-C14:1) (EC 3.1.3.27), encoded by dqs_RS02565.
- L-Serine + CDP-1,2-ditetradec-7-enoylglycerol → CMP + 2 H+ + phosphatidylserine ditetradec-7-enoyl in the cytosol. Phosphatidylserine syntase (n-C14:1) (EC 2.7.8.8), encoded by dqs_RS16215.
- 2 H+ + phosphatidylserine ditetradec-7-enoyl ⇌ CO2 + phosphatidylethanolamine ditetradec-7-enoyl in the cytosol. Phosphatidylserine decarboxylase (n-C14:1) (EC 4.1.1.65), encoded by dqs_RS18210.
- H2O + Glycerophosphoglycerol → H+ + Glycerol-3-phosphate + Glycerol in the cytosol. Glycerophosphodiester phosphodiesterase (Glycerophosphoglycerol) (EC 3.1.4.46), encoded by dqs_RS01805 and dqs_RS14740 and dqs_RS05480.
- NADP + Glycerol-3-phosphate ⇌ NADPH + H+ + Glycerone-phosphate in the cytosol. sn-Glycerol-3-phosphate:NADP+ 2-oxidoreductase (EC 1.1.1.94), encoded by dqs_RS14555.
- NAD + Glycerol-3-phosphate ⇌ NADH + H+ + Glycerone-phosphate in the cytosol. sn-Glycerol-3-phosphate:NAD+ 2-oxidoreductase (EC 1.1.1.8, 1.1.1.94), encoded by dqs_RS14555.
- H+ + Glycerol-3-phosphate + Octadecanoyl-ACP → ACP + 1-octadecanoyl-sn-glycerol 3-phosphate in the cytosol. glycerol-3-phosphate acyltransferase (C18:0) (EC 2.3.1.15), encoded by dqs_RS08595 and dqs_RS16570.
- 2 H+ + Octadecanoyl-ACP + 1-octadecanoyl-sn-glycerol 3-phosphate → ACP + 1,2-dioctadecanoyl-sn-glycerol 3-phosphate in the cytosol. 1-octadecanoyl-sn-glycerol 3-phosphate O-acyltransferase (n-C18:0) (EC 2.3.1.51), encoded by dqs_RS03620 and dqs_RS04550.
- CTP + 1,2-dioctadecanoyl-sn-glycerol 3-phosphate ⇌ PPi + H+ + CDP-1,2-dioctadecanoylglycerol in the cytosol. CDP-diacylglycerol synthetase (n-C18:0) (EC 2.7.7.41), encoded by dqs_RS03625 and dqs_RS10110.
- L-Serine + CDP-1,2-dioctadecanoylglycerol → CMP + 2 H+ + phosphatidylserine dioctadecanoyl in the cytosol. Phosphatidylserine syntase (n-C18:0) (EC 2.7.8.8), encoded by dqs_RS16215.
- 2 H+ + phosphatidylserine dioctadecanoyl ⇌ CO2 + phosphatidylethanolamine dioctadecanoyl in the cytosol. Phosphatidylserine decarboxylase (n-C18:0) (EC 4.1.1.65), encoded by dqs_RS18210.
- Glycerol-3-phosphate + CDP-1,2-dioctadecanoylglycerol ⇌ CMP + Phosphatidylglycerophosphate dioctadecanoyl in the cytosol. Phosphatidylglycerol synthase (n-C18:0) (EC 2.7.8.5), encoded by dqs_RS08730 and dqs_RS03600.
- H2O + Phosphatidylglycerophosphate dioctadecanoyl → Phosphate + H+ + Phosphatidylglycerol dioctadecanoyl in the cytosol. phosphatidylglycerol phosphate phosphatase (n-C18:0) (EC 3.1.3.27), encoded by dqs_RS02565.
- ATP + 1,2-Diacyl-sn-glycerol dioctadecanoyl ⇌ ADP + 1,2-dioctadecanoyl-sn-glycerol 3-phosphate in the cytosol. diacylglycerol kinase (n-C18:0) (EC 2.7.1.107), encoded by dqs_RS04575.
- Glycerol-3-phosphate + CDP-1,2-dihexadecanoylglycerol ⇌ CMP + Phosphatidylglycerophosphate dihexadecanoyl in the cytosol. Phosphatidylglycerol synthase (n-C16:0) (EC 2.7.8.5), encoded by dqs_RS08730 and dqs_RS03600.
- H2O + Phosphatidylglycerophosphate dihexadecanoyl → Phosphate + H+ + Phosphatidylglycerol dihexadecanoyl in the cytosol. phosphatidylglycerol phosphate phosphatase (n-C16:0) (EC 3.1.3.27), encoded by dqs_RS02565.
- Glycerol-3-phosphate + CDP-1,2-dioctadec-11-enoylglycerol ⇌ CMP + Phosphatidylglycerophosphate dioctadec-11-enoyl in the cytosol. Phosphatidylglycerol synthase (n-C18:1) (EC 2.7.8.5), encoded by dqs_RS08730 and dqs_RS03600.
- H2O + Phosphatidylglycerophosphate dioctadec-11-enoyl → Phosphate + H+ + Phosphatidylglycerol dioctadec-11-enoyl in the cytosol. phosphatidylglycerol phosphate phosphatase (n-C18:1) (EC 3.1.3.27), encoded by dqs_RS02565.
- Glycerol-3-phosphate + Dodecanoyl-ACP → ACP + 1-dodecanoyl-sn-glycerol 3-phosphate in the cytosol. glycerol-3-phosphate acyltransferase (C12:0) (EC 2.3.1.15), encoded by dqs_RS08595 and dqs_RS16570.
- H+ + Dodecanoyl-ACP + 1-dodecanoyl-sn-glycerol 3-phosphate → ACP + 1,2-didodecanoyl-sn-glycerol 3-phosphate in the cytosol. 1-tetradecanoyl-sn-glycerol 3-phosphate O-acyltransferase (n-C12:0) (EC 2.3.1.51), encoded by dqs_RS03620 and dqs_RS04550.
- CTP + 1,2-didodecanoyl-sn-glycerol 3-phosphate ⇌ PPi + H+ + CDP-1,2-didodecanoylglycerol in the cytosol. CDP-diacylglycerol synthetase (n-C12:0) (EC 2.7.7.41), encoded by dqs_RS10110 and dqs_RS03625.
- L-Serine + CDP-1,2-didodecanoylglycerol → CMP + 2 H+ + phosphatidylserine didodecanoyl in the cytosol. Phosphatidylserine syntase (n-C12:0) (EC 2.7.8.8), encoded by dqs_RS16215.
- 2 H+ + phosphatidylserine didodecanoyl ⇌ CO2 + phosphatidylethanolamine didodecanoyl in the cytosol. Phosphatidylserine decarboxylase (n-C12:0) (EC 4.1.1.65), encoded by dqs_RS18210.
- Glycerol-3-phosphate + CDP-1,2-didodecanoylglycerol ⇌ CMP + Phosphatidylglycerophosphate didodecanoyl in the cytosol. Phosphatidylglycerol synthase (n-C12:0) (EC 2.7.8.5), encoded by dqs_RS08730 and dqs_RS03600.
- H2O + Phosphatidylglycerophosphate didodecanoyl → Phosphate + H+ + Phosphatidylglycerol didodecanoyl in the cytosol. phosphatidylglycerol phosphate phosphatase (n-C14:0) (EC 3.1.3.27), encoded by dqs_RS02565.
- ATP + 1,2-Diacyl-sn-glycerol didodecanoyl ⇌ ADP + 1,2-didodecanoyl-sn-glycerol 3-phosphate in the cytosol. diacylglycerol kinase (n-C12:0) (EC 2.7.1.107), encoded by dqs_RS04575.
- Glycerol-3-phosphate + Myristoyl-ACP → ACP + 1-tetradecanoyl-sn-glycerol 3-phosphate in the cytosol. glycerol-3-phosphate acyltransferase (C14:0) (EC 2.3.1.15), encoded by dqs_RS08595 and dqs_RS16570.
- H+ + Myristoyl-ACP + 1-tetradecanoyl-sn-glycerol 3-phosphate → ACP + 1,2-ditetradecanoyl-sn-glycerol 3-phosphate in the cytosol. 1-tetradecanoyl-sn-glycerol 3-phosphate O-acyltransferase (n-C14:0) (EC 2.3.1.51), encoded by dqs_RS03620 and dqs_RS04550.
- CTP + 1,2-ditetradecanoyl-sn-glycerol 3-phosphate ⇌ PPi + H+ + CDP-1,2-ditetradecanoylglycerol in the cytosol. CDP-diacylglycerol synthetase (n-C14:0) (EC 2.7.7.41), encoded by dqs_RS10110 and dqs_RS03625.
- L-Serine + CDP-1,2-ditetradecanoylglycerol → CMP + 2 H+ + phosphatidylserine ditetradecanoyl in the cytosol. Phosphatidylserine syntase (n-C14:0) (EC 2.7.8.8), encoded by dqs_RS16215.
- 2 H+ + phosphatidylserine ditetradecanoyl ⇌ CO2 + phosphatidylethanolamine ditetradecanoyl in the cytosol. Phosphatidylserine decarboxylase (n-C14:0) (EC 4.1.1.65), encoded by dqs_RS18210.
- Glycerol-3-phosphate + CDP-1,2-ditetradecanoylglycerol ⇌ CMP + Phosphatidylglycerophosphate ditetradecanoyl in the cytosol. Phosphatidylglycerol synthase (n-C14:0) (EC 2.7.8.5), encoded by dqs_RS08730 and dqs_RS03600.
- H2O + Phosphatidylglycerophosphate ditetradecanoyl → Phosphate + H+ + Phosphatidylglycerol ditetradecanoyl in the cytosol. phosphatidylglycerol phosphate phosphatase (n-C14:0) (EC 3.1.3.27), encoded by dqs_RS02565.
- ATP + 1,2-Diacyl-sn-glycerol ditetradecanoyl ⇌ ADP + 1,2-ditetradecanoyl-sn-glycerol 3-phosphate in the cytosol. diacylglycerol kinase (n-C14:0) (EC 2.7.1.107), encoded by dqs_RS04575.
- 2 H+ + Glycerol-3-phosphate + Octadecenoyl-ACP → ACP + 1-octadec-11-enoyl-sn-glycerol 3-phosphate in the cytosol. glycerol-3-phosphate acyltransferase (C18:1) (EC 2.3.1.15), encoded by dqs_RS08595 and dqs_RS16570.
- H+ + Octadecenoyl-ACP + 1-octadec-11-enoyl-sn-glycerol 3-phosphate → ACP + 1,2-dioctadec-11-enoyl-sn-glycerol 3-phosphate in the cytosol. 1-octadec-7-enoyl-sn-glycerol 3-phosphate O-acyltransferase (n-C18:1) (EC 2.3.1.51), encoded by dqs_RS03620 and dqs_RS04550.
- ATP + 1,2-Diacyl-sn-glycerol dioctadec-11-enoyl ⇌ ADP + 1,2-dioctadec-11-enoyl-sn-glycerol 3-phosphate in the cytosol. diacylglycerol kinase (n-C18:1) (EC 2.7.1.107), encoded by dqs_RS04575.
- CTP + 1,2-dioctadec-11-enoyl-sn-glycerol 3-phosphate ⇌ PPi + H+ + CDP-1,2-dioctadec-11-enoylglycerol in the cytosol. CDP-diacylglycerol synthetase (n-C18:1) (EC 2.7.7.41), encoded by dqs_RS10110 and dqs_RS03625.
- L-Serine + CDP-1,2-dioctadec-11-enoylglycerol → CMP + 2 H+ + phosphatidylserine dioctadec-11-enoyl in the cytosol. Phosphatidylserine syntase (n-C18:1) (EC 2.7.8.8), encoded by dqs_RS16215.
- 2 H+ + phosphatidylserine dioctadec-11-enoyl ⇌ CO2 + phosphatidylethanolamine dioctadec-11-enoyl in the cytosol. Phosphatidylserine decarboxylase (n-C18:1) (EC 4.1.1.65), encoded by dqs_RS18210.
- 2 H+ + Glycerol-3-phosphate + Tetradecenoyl-ACP → ACP + 1-tetradec-7-enoyl-sn-glycerol 3-phosphate in the cytosol. glycerol-3-phosphate acyltransferase (C14:1) (EC 2.3.1.15), encoded by dqs_RS08595 and dqs_RS16570.
- H+ + Tetradecenoyl-ACP + 1-tetradec-7-enoyl-sn-glycerol 3-phosphate → ACP + 1,2-ditetradec-7-enoyl-sn-glycerol 3-phosphate in the cytosol. 1-tetradec-7-enoyl-sn-glycerol 3-phosphate O-acyltransferase (n-C14:1) (EC 2.3.1.51), encoded by dqs_RS03620 and dqs_RS04550.
- 2 H+ + Glycerol-3-phosphate + Hexadecenoyl-ACP → ACP + 1-hexadec-9-enoyl-sn-glycerol 3-phosphate in the cytosol. glycerol-3-phosphate acyltransferase (C16:1) (EC 2.3.1.15), encoded by dqs_RS08595 and dqs_RS16570.
- H+ + Hexadecenoyl-ACP + 1-hexadec-9-enoyl-sn-glycerol 3-phosphate → ACP + 1,2-dihexadec-9-enoyl-sn-glycerol 3-phosphate in the cytosol. 1-hexadec-7-enoyl-sn-glycerol 3-phosphate O-acyltransferase (n-C16:1) (EC 2.3.1.51), encoded by dqs_RS03620 and dqs_RS04550.
- CTP + 1,2-dihexadec-9-enoyl-sn-glycerol 3-phosphate ⇌ PPi + H+ + CDP-1,2-dihexadec-9-enoylglycerol in the cytosol. CDP-diacylglycerol synthetase (n-C16:1) (EC 2.7.7.41), encoded by dqs_RS03625 and dqs_RS10110.
- L-Serine + CDP-1,2-dihexadec-9-enoylglycerol → CMP + 2 H+ + phosphatidylserine dihexadec-9-enoyl in the cytosol. Phosphatidylserine syntase (n-C16:1) (EC 2.7.8.8), encoded by dqs_RS16215.
- 2 H+ + phosphatidylserine dihexadec-9-enoyl ⇌ CO2 + phosphatidylethanolamine dihexadec-9enoyl in the cytosol. Phosphatidylserine decarboxylase (n-C16:1) (EC 4.1.1.65), encoded by dqs_RS18210.
- Glycerol-3-phosphate + CDP-1,2-dihexadec-9-enoylglycerol ⇌ CMP + Phosphatidylglycerophosphate dihexadec-9-enoyl in the cytosol. Phosphatidylglycerol synthase (n-C16:1) (EC 2.7.8.5), encoded by dqs_RS08730 and dqs_RS03600.
- H2O + Phosphatidylglycerophosphate dihexadec-9-enoyl → Phosphate + H+ + Phosphatidylglycerol dihexadec-9-enoyl in the cytosol. phosphatidylglycerol phosphate phosphatase (n-C16:1) (EC 3.1.3.27), encoded by dqs_RS02565.
- ATP + 1,2-Diacyl-sn-glycerol dihexadec-9-enoyl ⇌ ADP + 1,2-dihexadec-9-enoyl-sn-glycerol 3-phosphate in the cytosol. diacylglycerol kinase (n-C16:1) (EC 2.7.1.107), encoded by dqs_RS04575.
- 2 H+ + Glycerol-3-phosphate + Palmitoyl-ACP → ACP + 1-hexadecanoyl-sn-glycerol 3-phosphate in the cytosol. glycerol-3-phosphate acyltransferase (C16:0) (EC 2.3.1.15), encoded by dqs_RS08595 and dqs_RS16570.
- H+ + Palmitoyl-ACP + 1-hexadecanoyl-sn-glycerol 3-phosphate → ACP + 1,2-dihexadecanoyl-sn-glycerol 3-phosphate in the cytosol. 1-hexadecanoyl-sn-glycerol 3-phosphate O-acyltransferase (n-C16:0) (EC 2.3.1.51), encoded by dqs_RS03620 and dqs_RS04550.
- ATP + 1,2-Diacyl-sn-glycerol dihexadecanoyl ⇌ ADP + 1,2-dihexadecanoyl-sn-glycerol 3-phosphate in the cytosol. diacylglycerol kinase (n-C16:0) (EC 2.7.1.107), encoded by dqs_RS04575.
- CTP + 1,2-dihexadecanoyl-sn-glycerol 3-phosphate ⇌ PPi + H+ + CDP-1,2-dihexadecanoylglycerol in the cytosol. CDP-diacylglycerol synthetase (n-C16:0) (EC 2.7.7.41), encoded by dqs_RS03625 and dqs_RS10110.
- L-Serine + CDP-1,2-dihexadecanoylglycerol → CMP + 2 H+ + phosphatidylserine dihexadecanoyl in the cytosol. Phosphatidylserine syntase (n-C16:0) (EC 2.7.8.8), encoded by dqs_RS16215.
- 2 H+ + phosphatidylserine dihexadecanoyl ⇌ CO2 + phosphatidylethanolamine dihexadecanoyl in the cytosol. Phosphatidylserine decarboxylase (n-C16:0) (EC 4.1.1.65), encoded by dqs_RS18210.
- H2O + Glycerophosphocholine → H+ + Glycerol-3-phosphate + Choline in the cytosol. sn-Glycero-3-phosphocholine glycerophosphohydrolase (EC 3.1.4.2, 3.1.4.46), encoded by dqs_RS14740 and dqs_RS01805 and dqs_RS05480.
- H2O + Glycerophosphoethanolamine → H+ + Glycerol-3-phosphate + Aminoethanol in the cytosol. sn-Glycero-3-phosphoethanolamine glycerophosphohydrolase (EC 3.1.4.2, 3.1.4.46), encoded by dqs_RS01805 and dqs_RS14740 and dqs_RS05480.
- Aminoethanol → NH3 + Acetaldehyde in the cytosol. ethanolamine ammonia-lyase (acetaldehyde-forming) (EC 4.3.1.7), encoded by dqs_RS19590 or dqs_RS19595.

Subsystem: Glycerophospholipid metabolism